Transport, extracellular in Streptococcus agalactiae LMG 15092 (part 2 of 3)
Subsystem of AGORA2 Streptococcus agalactiae LMG 15092, a genome-scale metabolic model of Streptococcus agalactiae LMG 15092, version 2.01. It holds 465 reactions and 126 genes.

reaction | equation | compartment | EC | gene rule | PMID
DACTt3: diacetyl transport out via proton antiport | Diacetyl [cytosol] + H+ [extracellular space] -> Diacetyl [extracellular space] + H+ [cytosol] | several | - | - | -
DAPabc: M-diaminopimelic acid ABC transport | meso-2,6-Diaminoheptanedioate [extracellular space] + ATP [cytosol] + H2O [cytosol] -> meso-2,6-Diaminoheptanedioate [cytosol] + ADP [cytosol] + H+ [cytosol] + phosphate [cytosol] | several | - | - | -
DCF_GLCt2: Glucuronate transport in via proton symport Diclofenac Acyl Glucuronide | Diclofenac Acyl Glucuronide [extracellular space] + H+ [extracellular space] -> Diclofenac Acyl Glucuronide [cytosol] + H+ [cytosol] | several | - | - | -
DCFte: beta-glucuronidase reaction product export Diclofenac | Diclofenac [cytosol] -> Diclofenac [extracellular space] | several | - | - | -
DDEA_GLCt2: Glucuronate transport in via proton symport Di-N-Desethylamiodarone Glucuronide Conjugate (DDEA_Glc) | Di-N-Desethylamiodarone Glucuronide Conjugate (DDEA_Glc) [extracellular space] + H+ [extracellular space] -> Di-N-Desethylamiodarone Glucuronide Conjugate (DDEA_Glc) [cytosol] + H+ [cytosol] | several | - | - | -
DDEAte: beta-glucuronidase reaction product export Di-N-Desethylamiodarone (DDEA) | Di-N-Desethylamiodarone (DDEA) [cytosol] -> Di-N-Desethylamiodarone (DDEA) [extracellular space] | several | - | - | -
DES_ASTZL_GLCt2: Glucuronate transport in via proton symport Desmethylastemozole Glucuronide | Desmethylastemozole Glucuronide [extracellular space] + H+ [extracellular space] -> Desmethylastemozole Glucuronide [cytosol] + H+ [cytosol] | several | - | - | -
DES_ASTZLte: beta-glucuronidase reaction product export Desmethylastemizole | Desmethylastemizole [cytosol] -> Desmethylastemizole [extracellular space] | several | - | - | -
DFDCYTDabc: Gemcitabine (2,2-difluorodeoxycytidine) Purine nucleoside ABC transporter | ATP [cytosol] + Gemcitabine [extracellular space] + H2O [cytosol] -> ADP [cytosol] + Gemcitabine [cytosol] + H+ [cytosol] + phosphate [cytosol] | several | - | 1154821.3.374_25.peg or 1154821.3.375_24.peg or 1154821.3.376_23.peg or 1154821.3.377_22.peg or 1154821.3.383_23.peg | -
DFDURIte: 2,2-Difluorodeoxyuridine export | 2,2-Difluorodeoxyuridine [cytosol] -> 2,2-Difluorodeoxyuridine [extracellular space] | several | - | 1154821.3.374_25.peg or 1154821.3.375_24.peg or 1154821.3.376_23.peg or 1154821.3.377_22.peg or 1154821.3.383_23.peg | -
DIGOXIN_GLCt2: Glucuronate transport in via proton symport Digoxin 16-Glucuronide | Digoxin 16-Glucuronide [extracellular space] + H+ [extracellular space] -> Digoxin 16-Glucuronide [cytosol] + H+ [cytosol] | several | - | - | -
DIGOXINte: beta-glucuronidase reaction product export Digoxin | Digoxin [cytosol] -> Digoxin [extracellular space] | several | - | - | -
DLB_GLCt2: Glucuronate transport in via proton symport Deleobuvir Glucuronide | Deleobuvir Glucuronide [extracellular space] + H+ [extracellular space] -> Deleobuvir Glucuronide [cytosol] + H+ [cytosol] | several | - | - | -
DLBte: beta-glucuronidase reaction product export Deleobuvir | Deleobuvir [cytosol] -> Deleobuvir [extracellular space] | several | - | - | -
DNPZ_5DESte: beta-glucuronidase reaction product export 5-O-Desmethyl Donepezil | 5-O-Desmethyl Donepezil [cytosol] -> 5-O-Desmethyl Donepezil [extracellular space] | several | - | - | -
DNPZ_6DESte: beta-glucuronidase reaction product export 6-O-Desmethyldonepezil | 6-O-Desmethyldonepezil [cytosol] -> 6-O-Desmethyldonepezil [extracellular space] | several | - | - | -
DNPZ_M11t2: Glucuronate transport in via proton symport Donepezil Metabolite M11 | Donepezil Metabolite M11 [extracellular space] + H+ [extracellular space] -> Donepezil Metabolite M11 [cytosol] + H+ [cytosol] | several | - | - | -
DNPZ_M12t2: Glucuronate transport in via proton symport Donepezil Metabolite M12 | Donepezil Metabolite M12 [extracellular space] + H+ [extracellular space] -> Donepezil Metabolite M12 [cytosol] + H+ [cytosol] | several | - | - | -
DNPZ_M13t2: Glucuronate transport in via proton symport Donepezil Metabolite M13 | Donepezil Metabolite M13 [extracellular space] + H+ [extracellular space] -> Donepezil Metabolite M13 [cytosol] + H+ [cytosol] | several | - | - | -
DNPZ_M14t2: Glucuronate transport in via proton symport Donepezil Metabolite M14 | Donepezil Metabolite M14 [extracellular space] + H+ [extracellular space] -> Donepezil Metabolite M14 [cytosol] + H+ [cytosol] | several | - | - | -
DNPZ_M9te: beta-glucuronidase reaction product export Donepezil Metabolite M9 | Donepezil Metabolite M9 [cytosol] -> Donepezil Metabolite M9 [extracellular space] | several | - | - | -
DOH_ETR_GLCt2: Glucuronate transport in via proton symport Etravarine Dihydroxylated Glucuronide | Etravarine Dihydroxylated Glucuronide [extracellular space] + H+ [extracellular space] -> Etravarine Dihydroxylated Glucuronide [cytosol] + H+ [cytosol] | several | - | - | -
DOH_ETRte: beta-glucuronidase reaction product export Etravarine Dihydroxylated (M4  M5  M6) | Etravarine Dihydroxylated (M4, M5, M6) [cytosol] -> Etravarine Dihydroxylated (M4, M5, M6) [extracellular space] | several | - | - | -
DOH_VCZ_GLCt2: Glucuronate transport in via proton symport Dihydroxyvoriconazole Glucuronide | Dihydroxyvoriconazole Glucuronide [extracellular space] + H+ [extracellular space] -> Dihydroxyvoriconazole Glucuronide [cytosol] + H+ [cytosol] | several | - | - | -
DOH_VCZte: beta-glucuronidase reaction product export Dihydroxyvoriconazole | Dihydroxyvoriconazole [cytosol] -> Dihydroxyvoriconazole [extracellular space] | several | - | - | -
DRIBabc: Deoxyribose transport via ABC system | ATP [cytosol] + 2-deoxy-D-ribose [extracellular space] + H2O [cytosol] -> ADP [cytosol] + 2-deoxy-D-ribose [cytosol] + H+ [cytosol] + phosphate [cytosol] | several | - | SAG0088_RS117555 and SAG0088_RS117560 and SAG0088_RS117550 and SAG0088_RS117545 | -
DXO_GLCt2: Glucuronate transport in via proton symport Dextrorphan O-Glucuronide | Dextrorphan O-Glucuronide [extracellular space] + H+ [extracellular space] -> Dextrorphan O-Glucuronide [cytosol] + H+ [cytosol] | several | - | - | -
DXOte: beta-glucuronidase reaction product export Dextrorphan | Dextrorphan [cytosol] -> Dextrorphan [extracellular space] | several | - | - | -
D_LACt2: D-Lactate Transport via Proton Symport | H+ [extracellular space] + D-lactate [extracellular space] <-> H+ [cytosol] + D-lactate [cytosol] | several | - | - | -
EFV_GLCt2: Glucuronate transport in via proton symport Efavirenz Glucuronide | Efavirenz Glucuronide [extracellular space] + H+ [extracellular space] -> Efavirenz Glucuronide [cytosol] + H+ [cytosol] | several | - | - | -
EFVte: beta-glucuronidase reaction product export Efavirenz | Efavirenz [cytosol] -> Efavirenz [extracellular space] | several | - | - | -
ELTR_GLCt2: Glucuronate transport in via proton symport Eltrombopag Glucuronide (M2) | Eltrombopag Glucuronide (M2) [extracellular space] + H+ [extracellular space] -> Eltrombopag Glucuronide (M2) [cytosol] + H+ [cytosol] | several | - | - | -
ELTR_M3t2: Glucuronate transport in via proton symport Eltrombopag M3 (Glucuronide Conjugate) | Eltrombopag M3 (Glucuronide Conjugate) [extracellular space] + H+ [extracellular space] -> Eltrombopag M3 (Glucuronide Conjugate) [cytosol] + H+ [cytosol] | several | - | - | -
ELTR_M4t2: Glucuronate transport in via proton symport Eltrombopag M4 (Glucuronide Conjugate) | Eltrombopag M4 (Glucuronide Conjugate) [extracellular space] + H+ [extracellular space] -> Eltrombopag M4 (Glucuronide Conjugate) [cytosol] + H+ [cytosol] | several | - | - | -
ELTRte: beta-glucuronidase reaction product export Eltrombopag | Eltrombopag [cytosol] -> Eltrombopag [extracellular space] | several | - | - | -
ESTRADIOLte: beta-glucuronidase reaction product export estradiol | Estradiol c [cytosol] -> Estradiol c [extracellular space] | several | - | - | -
ESTRIOLte: beta-glucuronidase reaction product export estriol | Estriol c [cytosol] -> Estriol c [extracellular space] | several | - | - | -
ESTRONEt: beta-glucuronidase reaction product export estrone | Estrone cytosol [cytosol] -> Estrone cytosol [extracellular space] | several | - | - | -
ETOHt2r: ethanol reversible transport via proton symport | Ethanol [extracellular space] + H+ [extracellular space] <-> Ethanol [cytosol] + H+ [cytosol] | several | - | - | -
EZTMB_GLCt2: Glucuronate transport in via proton symport Ezetimibe Glucuronide | Ezetimibe Glucuronide [extracellular space] + H+ [extracellular space] -> Ezetimibe Glucuronide [cytosol] + H+ [cytosol] | several | - | - | -
EZTMBte: beta-glucuronidase reaction product export Ezetimibe | Ezetimibe [cytosol] -> Ezetimibe [extracellular space] | several | - | - | -
FE2abc: iron (II) transport via ABC system | ATP [cytosol] + Fe2+ [extracellular space] + H2O [cytosol] -> ADP [cytosol] + Fe2+ [cytosol] + H+ [cytosol] + phosphate [cytosol] | several | - | - | -
FE3abc: iron (III) transport via ABC system | ATP [cytosol] + Fe3+ [extracellular space] + H2O [cytosol] -> ADP [cytosol] + Fe3+ [cytosol] + H+ [cytosol] + phosphate [cytosol] | several | 3.6.3.30 | - | -
FECRMabc: Ferrichrome transport via ABC module | ATP [cytosol] + Ferrichrome [extracellular space] + H2O [cytosol] -> ADP [cytosol] + Ferrichrome [cytosol] + H+ [cytosol] + phosphate [cytosol] | several | - | (unknown gene and SAG0088_RS114090 and unknown genes and (SAG0088_RS01000000121720 or SAG0088_RS113485 or SAG0088_RS01000000121725) and unknown gene) | -
FEDCabc: iron (III) dicitrate transport via ABC system | ATP [cytosol] + 2 Citrate [extracellular space] + Fe3+ [extracellular space] + H2O [cytosol] -> ADP [cytosol] + 2 Citrate [cytosol] + Fe3+ [cytosol] + H+ [cytosol] + phosphate [cytosol] | several | - | SAG0088_RS114100 | -
FOLABCCte: Folate Transport by ABCa11 | ATP [cytosol] + Folate [cytosol] + H2O [cytosol] -> ADP [cytosol] + Folate [extracellular space] + H+ [cytosol] + phosphate [cytosol] | several | - | 1154821.3.76_27.peg | -
FORt: formate transport via diffusion | Formate [extracellular space] <-> Formate [cytosol] | several | - | - | -
FRUpts: D-fructose transport via PEP:Pyr PTS | D-Fructose [extracellular space] + Phosphoenolpyruvate [cytosol] -> D-Fructose 1-phosphate [cytosol] + Pyruvate [cytosol] | several | - | SAG0088_RS118985 and unknown gene and SAG0088_RS113735 and SAG0088_RS113735 and (SAG0088_RS113735 or SAG0088_RS111700) | -
FVSGLUCt2: Glucuronate transport in via proton symport fluvstatin-glucuronide | fluvstatin-glucuronide [extracellular space] + H+ [extracellular space] -> fluvstatin-glucuronide [cytosol] + H+ [cytosol] | several | - | - | -
FVSTETGLUt2: Glucuronate transport in via proton symport des-isopropyl-dihydro-fluvastatin-tetranor-glucuronide | des-isopropyl-dihydro-fluvastatin-tetranor-glucuronide [extracellular space] + H+ [extracellular space] -> des-isopropyl-dihydro-fluvastatin-tetranor-glucuronide [cytosol] + H+ [cytosol] | several | - | - | -
FVSTETte: beta-glucuronidase reaction product export des-isopropyl-dihydro-fluvastatin-tetranor | des-isopropyl-dihydro-fluvastatin-tetranor [cytosol] -> des-isopropyl-dihydro-fluvastatin-tetranor [extracellular space] | several | - | - | -
FVSte: beta-glucuronidase reaction product export fluvastatin | fluvastatin [cytosol] -> fluvastatin [extracellular space] | several | - | - | -
GALTpts: Galactitol transport via PEP:Pyr PTS | galactitol [extracellular space] + Phosphoenolpyruvate [cytosol] -> Galactitol 1-phosphate [cytosol] + Pyruvate [cytosol] | several | - | unknown genes and SAG0088_RS116615 and SAG0088_RS118985 | -
GALabc: D-galactose transport via ABC system | ATP [cytosol] + D-Galactose [extracellular space] + H2O [cytosol] -> ADP [cytosol] + D-Galactose [cytosol] + H+ [cytosol] + phosphate [cytosol] | several | 3.6.3.17 | - | -
GAMpts: D-glucosamine transport via PEP:Pyr PTS | D-Glucosamine [extracellular space] + Phosphoenolpyruvate [cytosol] -> D-Glucosamine 6-phosphate [cytosol] + Pyruvate [cytosol] | several | - | unknown gene and SAG0088_RS118985 | -
GBBTNabc: gbbtn[c] ABC transport | ATP [cytosol] + gamma-butyrobetaine [extracellular space] + H2O [cytosol] -> ADP [cytosol] + gamma-butyrobetaine [cytosol] + H+ [cytosol] + phosphate [cytosol] | several | - | SAG0088_RS116575 and SAG0088_RS116580 and SAG0088_RS116575 | -
GLC3MEACPt2: Glucuronate transport in via proton symport glucuronide-conjugate of 3-methoxy-acetaminophen | glucuronide-conjugate of 3-methoxy-acetaminophen [extracellular space] + H+ [extracellular space] -> glucuronide-conjugate of 3-methoxy-acetaminophen [cytosol] + H+ [cytosol] | several | - | - | -
GLCURt2r: glucuronate transport in via proton symport | D-glucuronate [extracellular space] + H+ [extracellular space] <-> D-glucuronate [cytosol] + H+ [cytosol] | several | - | - | -
GLCabc: D-glucose transport via ABC system | ATP [cytosol] + D-glucose [extracellular space] + H2O [cytosol] -> ADP [cytosol] + D-glucose [cytosol] + H+ [cytosol] + phosphate [cytosol] | several | 3.6.3.17 | SAG0088_RS115460 | -
GLCpts: D-glucose transport via PEP:Pyr PTS | D-glucose [extracellular space] + Phosphoenolpyruvate [cytosol] -> D-Glucose 6-phosphate [cytosol] + Pyruvate [cytosol] | several | - | (SAG0088_RS118985 and unknown genes or (SAG0088_RS115620 and SAG0088_RS115620) | -
GLNabc: L-glutamine transport via ABC system | ATP [cytosol] + L-glutamine [extracellular space] + H2O [cytosol] -> ADP [cytosol] + L-glutamine [cytosol] + H+ [cytosol] + phosphate [cytosol] | several | 3.6.3.21 | 1154821.3.471_24.peg | -
GLTMN_GLCt2: Glucuronate transport in via proton symport Galantamine Glucuronide | Galantamine Glucuronide [extracellular space] + H+ [extracellular space] -> Galantamine Glucuronide [cytosol] + H+ [cytosol] | several | - | - | -
GLTMNte: beta-glucuronidase reaction product export Galantamine | Galantamine [cytosol] -> Galantamine [extracellular space] | several | - | - | -
GLUt2r: L-glutamate transport via proton symport, reversible | L-glutamate [extracellular space] + H+ [extracellular space] <-> L-glutamate [cytosol] + H+ [cytosol] | several | - | - | -
GLYASNabc: Glycyl-L-asparagine transport via ABC system | ATP [cytosol] + Glycyl-L-asparagine [extracellular space] + H2O [cytosol] -> ADP [cytosol] + Glycyl-L-asparagine [cytosol] + H+ [cytosol] + phosphate [cytosol] | several | - | SAG0088_RS117380 or (SAG0088_RS115190 or SAG0088_RS117390) or (SAG0088_RS115185 or SAG0088_RS117385) or (SAG0088_RS113950 or SAG0088_RS117400) | -
GLYASPabc: Glycyl-L-aspartate transport via ABC system | ATP [cytosol] + Glycyl-L-aspartate [extracellular space] + H2O [cytosol] -> ADP [cytosol] + Glycyl-L-aspartate [cytosol] + H+ [cytosol] + phosphate [cytosol] | several | - | SAG0088_RS117380 or (SAG0088_RS117390 or SAG0088_RS115190) or (SAG0088_RS115185 or SAG0088_RS117385) or (SAG0088_RS117400 or SAG0088_RS113950) | -
GLYBabc: Glycine betaine transport via ABC system | ATP [cytosol] + glycine betaine [extracellular space] + H2O [cytosol] -> ADP [cytosol] + glycine betaine [cytosol] + H+ [cytosol] + phosphate [cytosol] | several | - | (SAG0088_RS116575 and SAG0088_RS116575 and SAG0088_RS116580) or SAG0088_RS121065 or SAG0088_RS0111020 or SAG0088_RS116580 | -
GLYCYSabc: Gly-Cys ABC transporter | ATP [cytosol] + Gly-Cys [extracellular space] + H2O [cytosol] -> ADP [cytosol] + Gly-Cys [cytosol] + H+ [cytosol] + phosphate [cytosol] | several | - | SAG0088_RS117380 or (SAG0088_RS115190 or SAG0088_RS117390) or (SAG0088_RS115185 or SAG0088_RS117385) or (SAG0088_RS113950 or SAG0088_RS117400) | -
GLYCt: Glycerol Transport via Channel | Glycerol [cytosol] <-> Glycerol [extracellular space] | several | - | SAG0088_RS112155 or SAG0088_RS120030 or QOR44_RS01580 [WP_000350763.1] | -
GLYGLNabc: Glycyl-L-glutamine transport via ABC system | ATP [cytosol] + Glycyl-L-glutamine [extracellular space] + H2O [cytosol] -> ADP [cytosol] + Glycyl-L-glutamine [cytosol] + H+ [cytosol] + phosphate [cytosol] | several | - | SAG0088_RS117380 or (SAG0088_RS117390 or SAG0088_RS115190) or (SAG0088_RS117385 or SAG0088_RS115185) or (SAG0088_RS113950 or SAG0088_RS117400) | -
GLYGLUabc: Glycyl-L-glutamate transport via ABC system | ATP [cytosol] + Glycyl-L-glutamate [extracellular space] + H2O [cytosol] -> ADP [cytosol] + Glycyl-L-glutamate [cytosol] + H+ [cytosol] + phosphate [cytosol] | several | - | SAG0088_RS117380 or (SAG0088_RS115190 or SAG0088_RS117390) or (SAG0088_RS117385 or SAG0088_RS115185) or (SAG0088_RS117400 or SAG0088_RS113950) | -
GLYLEUPEPT1tc: Transport of Glycylleucine by the Apical Pept1 Amino Acid Transporters | Glycylleucine [extracellular space] + H+ [extracellular space] -> Glycylleucine [cytosol] + H+ [cytosol] | several | - | SAG0088_RS117380 or (SAG0088_RS115190 or SAG0088_RS117390) or (SAG0088_RS117385 or SAG0088_RS115185) or (SAG0088_RS117400 or SAG0088_RS113950) | -
GLYMETabc: Glycyl-L-methionine transport via ABC system | ATP [cytosol] + Glycyl-L-methionine [extracellular space] + H2O [cytosol] -> ADP [cytosol] + Glycyl-L-methionine [cytosol] + H+ [cytosol] + phosphate [cytosol] | several | - | SAG0088_RS117380 or (SAG0088_RS115190 or SAG0088_RS117390) or (SAG0088_RS117385 or SAG0088_RS115185) or (SAG0088_RS117400 or SAG0088_RS113950) | -
GLYPHEabc: Glycyl-L-phenylalanine transport via ABC system | ATP [cytosol] + Glycylphenylalanine [extracellular space] + H2O [cytosol] -> ADP [cytosol] + Glycylphenylalanine [cytosol] + H+ [cytosol] + phosphate [cytosol] | several | - | SAG0088_RS117380 or (SAG0088_RS115190 or SAG0088_RS117390) or (SAG0088_RS115185 or SAG0088_RS117385) or (SAG0088_RS117400 or SAG0088_RS113950) | -
GLYPROabc: Glycyl-L-proline transport via ABC system | ATP [cytosol] + Glycylproline [extracellular space] + H2O [cytosol] -> ADP [cytosol] + Glycylproline [cytosol] + H+ [cytosol] + phosphate [cytosol] | several | - | SAG0088_RS117380 or (SAG0088_RS117390 or SAG0088_RS115190) or (SAG0088_RS115185 or SAG0088_RS117385) or (SAG0088_RS117400 or SAG0088_RS113950) | -
GLYTYRabc: Glycyl-L-tyrosine transport via ABC system | ATP [cytosol] + Glycyl-L-tyrosine [extracellular space] + H2O [cytosol] -> ADP [cytosol] + Glycyl-L-tyrosine [cytosol] + H+ [cytosol] + phosphate [cytosol] | several | - | SAG0088_RS117380 or (SAG0088_RS115190 or SAG0088_RS117390) or (SAG0088_RS117385 or SAG0088_RS115185) or (SAG0088_RS113950 or SAG0088_RS117400) | -
GMFL_GLCt2: Glucuronate transport in via proton symport Gemfibrozil 1-O-Beta-Glucuronide | Gemfibrozil 1-O-Beta-Glucuronide [extracellular space] + H+ [extracellular space] -> Gemfibrozil 1-O-Beta-Glucuronide [cytosol] + H+ [cytosol] | several | - | - | -
GMFL_MIII_GLCt2: Glucuronate transport in via proton symport M3 Glucuronide | M3 Glucuronide [extracellular space] + H+ [extracellular space] -> M3 Glucuronide [cytosol] + H+ [cytosol] | several | - | - | -
GMFL_MIIIte: beta-glucuronidase reaction product export Gemfibrozil M3 (Benzoic Acid Metabolite) | Gemfibrozil M3 (Benzoic Acid Metabolite) [cytosol] -> Gemfibrozil M3 (Benzoic Acid Metabolite) [extracellular space] | several | - | - | -
GMFL_MII_GLCt2: Glucuronate transport in via proton symport M2 Glucuronide | M2 Glucuronide [extracellular space] + H+ [extracellular space] -> M2 Glucuronide [cytosol] + H+ [cytosol] | several | - | - | -
GMFL_MIIte: beta-glucuronidase reaction product export Gemfibrozil M2 (Benzyl Alcohol Metabolite) | Gemfibrozil M2 (Benzyl Alcohol Metabolite) [cytosol] -> Gemfibrozil M2 (Benzyl Alcohol Metabolite) [extracellular space] | several | - | - | -
GMFL_MI_GLCt2: Glucuronate transport in via proton symport M1 Glucuronide | M1 Glucuronide [extracellular space] + H+ [extracellular space] -> M1 Glucuronide [cytosol] + H+ [cytosol] | several | - | - | -
GMFL_MIte: beta-glucuronidase reaction product export Gemfibrozil M1 (4-Ring Hydroxylated Metabolite) | Gemfibrozil M1 (4-Ring Hydroxylated Metabolite) [cytosol] -> Gemfibrozil M1 (4-Ring Hydroxylated Metabolite) [extracellular space] | several | - | - | -
GMFLte: beta-glucuronidase reaction product export Gemfibrozil | Gemfibrozil [cytosol] -> Gemfibrozil [extracellular space] | several | - | - | -
GTACMPt2: Glucuronate transport in via proton symport glucuronide-thiomethyl-acetaminophen conjugate | glucuronide-thiomethyl-acetaminophen conjugate [extracellular space] + H+ [extracellular space] -> glucuronide-thiomethyl-acetaminophen conjugate [cytosol] + H+ [cytosol] | several | - | - | -
H2Ot: H2O Transport via Diffusion | H2O [extracellular space] <-> H2O [cytosol] | several | - | - | -
HEMEti: Heme transport via ABC system | ATP [cytosol] + H2O [cytosol] + Protoheme [extracellular space] -> ADP [cytosol] + H+ [cytosol] + Protoheme [cytosol] + phosphate [cytosol] | several | 3.6.3.41 | - | -
HISCAT1: Transport of L-Histidine by Y+ Transporter | L-histidine [cytosol] <-> L-histidine [extracellular space] | several | - | 1154821.3.458_16.peg | -
HMPyrABC: Hydroxymethylpyrimidine transport via ABC | 4-Amino-5-hydroxymethyl-2-methylpyrimidine [extracellular space] + ATP [cytosol] + H2O [cytosol] -> 4-Amino-5-hydroxymethyl-2-methylpyrimidine [cytosol] + ADP [cytosol] + H+ [cytosol] + phosphate [cytosol] | several | - | 1154821.3.1747_26.peg | -
HST_37_DIGLCt2: Glucuronate transport in via proton symport Hesperetin 3 7-Diglucuronide | H+ [extracellular space] + Hesperetin 3,7-Diglucuronide [extracellular space] -> H+ [cytosol] + Hesperetin 3,7-Diglucuronide [cytosol] | several | - | - | -
HST_3GLC_7St2: Glucuronate transport in via proton symport Hesperetin 3-O-Glucuronide 7-Sulfate | H+ [extracellular space] + Hesperetin 3-O-Glucuronide 7-Sulfate [extracellular space] -> H+ [cytosol] + Hesperetin 3-O-Glucuronide 7-Sulfate [cytosol] | several | - | - | -
HST_3_Ste: beta-glucuronidase reaction product export Hesperetin 3-O-Sulfate | Hesperetin 3-O-Sulfate [cytosol] -> Hesperetin 3-O-Sulfate [extracellular space] | several | - | - | -
HST_7GLC_3St2: Glucuronate transport in via proton symport Hesperetin 7-O-Glucuronide 3-Sulfate | H+ [extracellular space] + Hesperetin 7-O-Glucuronide 3-Sulfate [extracellular space] -> H+ [cytosol] + Hesperetin 7-O-Glucuronide 3-Sulfate [cytosol] | several | - | - | -
HST_7_Ste: beta-glucuronidase reaction product export Hesperetin 7-O-Sulfate | Hesperetin 7-O-Sulfate [cytosol] -> Hesperetin 7-O-Sulfate [extracellular space] | several | - | - | -
HSTte: beta-glucuronidase reaction product export Hesperetin | Hesperetin [cytosol] -> Hesperetin [extracellular space] | several | - | - | -
IBUPGLUCt2: Glucuronate transport in via proton symport ibuprofen acyl glucuronide | H+ [extracellular space] + ibuprofen acyl glucuronide [extracellular space] -> H+ [cytosol] + ibuprofen acyl glucuronide [cytosol] | several | - | - | -
IBUP_Ste: beta-glucuronidase reaction product export ibuprofen-S | ibuprofen-S [cytosol] -> ibuprofen-S [extracellular space] | several | - | - | -
ILEabc: L-isoleucine transport via ABC system | ATP [cytosol] + H2O [cytosol] + L-isoleucine [extracellular space] -> ADP [cytosol] + H+ [cytosol] + L-isoleucine [cytosol] + phosphate [cytosol] | several | - | 1154821.3.236_24.peg or 1154821.3.237_25.peg or 1154821.3.238_26.peg or 1154821.3.239_23.peg or 1154821.3.240_22.peg | -
ILEtec: Transport of L-Isoleucine  via Diffusion | L-isoleucine [extracellular space] <-> L-isoleucine [cytosol] | several | - | 1154821.3.1430_29.peg | -
ILEt2: L isoleucine transport in via proton symport | H+ [extracellular space] + L-isoleucine [extracellular space] -> H+ [cytosol] + L-isoleucine [cytosol] | several | - | SAG0088_RS117775 or SAG0088_RS119035 | -
ILEt4: Transport of L-Isoleucine  via Sodium Symport | L-isoleucine [extracellular space] + Sodium [extracellular space] -> L-isoleucine [cytosol] + Sodium [cytosol] | several | - | 1154821.3.542_27.peg or 1154821.3.808_27.peg | -
IMN_GLCt2: Glucuronate transport in via proton symport Indomethacin Glucuronide | H+ [extracellular space] + Indomethacin Glucuronide [extracellular space] -> H+ [cytosol] + Indomethacin Glucuronide [cytosol] | several | - | - | -
IMNte: beta-glucuronidase reaction product export Indomethacin | Indomethacin [cytosol] -> Indomethacin [extracellular space] | several | - | - | -
INV_M1t2: Glucuronate transport in via proton symport Indanyl Glucuronide M1 | H+ [extracellular space] + Indanyl Glucuronide M1 [extracellular space] -> H+ [cytosol] + Indanyl Glucuronide M1 [cytosol] | several | - | - | -
INVte: beta-glucuronidase reaction product export Indinavir | Indinavir [cytosol] -> Indinavir [extracellular space] | several | - | - | -
ISOSORBIDE_5MN_GLCt2: Glucuronate transport in via proton symport Isosorbide 5-Mononitrate 2-Beta-D-Glucuronide | H+ [extracellular space] + Isosorbide 5-Mononitrate 2-Beta-D-Glucuronide [extracellular space] -> H+ [cytosol] + Isosorbide 5-Mononitrate 2-Beta-D-Glucuronide [cytosol] | several | - | - | -
ISOSORBIDE_5MNte: beta-glucuronidase reaction product export Isosorbide 5-Mononitrate | Isosorbide 5-Mononitrate [cytosol] -> Isosorbide 5-Mononitrate [extracellular space] | several | - | - | -
KPROFEN_GLCt2: Glucuronate transport in via proton symport Ketoprofen Glucuronide | H+ [extracellular space] + Ketoprofen Glucuronide [extracellular space] -> H+ [cytosol] + Ketoprofen Glucuronide [cytosol] | several | - | - | -
KPROFENte: beta-glucuronidase reaction product export Ketoprofen (2-(3-Benzoylphenyl)Propionic Acid) | Ketoprofen (2-(3-Benzoylphenyl)Propionic Acid) [cytosol] -> Ketoprofen (2-(3-Benzoylphenyl)Propionic Acid) [extracellular space] | several | - | - | -
LEUabc: L-leucine transport via ABC system | ATP [cytosol] + H2O [cytosol] + L-leucine [extracellular space] -> ADP [cytosol] + H+ [cytosol] + L-leucine [cytosol] + phosphate [cytosol] | several | - | 1154821.3.236_24.peg or 1154821.3.237_25.peg or 1154821.3.238_26.peg or 1154821.3.239_23.peg or 1154821.3.240_22.peg | -
LEUt2r: L-leucine reversible transport via proton symport | H+ [extracellular space] + L-leucine [extracellular space] <-> H+ [cytosol] + L-leucine [cytosol] | several | - | SAG0088_RS117775 or SAG0088_RS119035 | -
LEUt4: Transport of L-Leucine via Sodium Symport | L-leucine [extracellular space] + Sodium [extracellular space] -> L-leucine [cytosol] + Sodium [cytosol] | several | - | 1154821.3.542_27.peg or 1154821.3.808_27.peg | -
LST4EXPte: beta-glucuronidase reaction product export Losartan-E3174/ losartan-M6 | Losartan-E3174/ losartan-M6 [cytosol] -> Losartan-E3174/ losartan-M6 [extracellular space] | several | - | - | -
LSTN1GLUCt2: Glucuronate transport in via proton symport Losartan-N1-glucuronide | H+ [extracellular space] + Losartan-N1-glucuronide [extracellular space] -> H+ [cytosol] + Losartan-N1-glucuronide [cytosol] | several | - | - | -
LSTNM4t2: Glucuronate transport in via proton symport Losartan-M4 (glucuronide derivative) | H+ [extracellular space] + Losartan-M4 (glucuronide derivative) [extracellular space] -> H+ [cytosol] + Losartan-M4 (glucuronide derivative) [cytosol] | several | - | - | -
LSTNM7t2: Glucuronate transport in via proton symport Losartan-N2-glucuronide / Losartan-M7 | H+ [extracellular space] + Losartan-N2-glucuronide / Losartan-M7 [extracellular space] -> H+ [cytosol] + Losartan-N2-glucuronide / Losartan-M7 [cytosol] | several | - | - | -
LSTNte: beta-glucuronidase reaction product export Losartan | Losartan [cytosol] -> Losartan [extracellular space] | several | - | - | -
LYSt2r: L-lysine reversible transport via proton symport | H+ [extracellular space] + L-lysine [extracellular space] <-> H+ [cytosol] + L-lysine [cytosol] | several | - | 1154821.3.870_25.peg | -
L_LACt2r: L-Lactate Reversible Transport via Proton Symport | H+ [extracellular space] + L-lactate [extracellular space] <-> H+ [cytosol] + L-lactate [cytosol] | several | - | - | -
MALTHXabc: maltohexaose transport via ABC system | ATP [cytosol] + H2O [cytosol] + Maltohexaose [extracellular space] -> ADP [cytosol] + H+ [cytosol] + Maltohexaose [cytosol] + phosphate [cytosol] | several | - | SAG0088_RS118390 or SAG0088_RS118395 or SAG0088_RS118385 | -
MALTTRabc: Maltotriose transport via ABC system | ATP [cytosol] + H2O [cytosol] + maltotriose [extracellular space] -> ADP [cytosol] + H+ [cytosol] + maltotriose [cytosol] + phosphate [cytosol] | several | 3.6.3 | SAG0088_RS118385 and SAG0088_RS118395 and unknown gene and SAG0088_RS118390 | -
MALTabc: maltose transport via ABC system | ATP [cytosol] + H2O [cytosol] + Maltose [extracellular space] -> ADP [cytosol] + H+ [cytosol] + Maltose [cytosol] + phosphate [cytosol] | several | 3.6.3.19 | SAG0088_RS115460 or (SAG0088_RS118390 and SAG0088_RS118385 and SAG0088_RS118395) | -
MALTpts: maltose transport via PEP:Pyr PTS | Maltose [extracellular space] + Phosphoenolpyruvate [cytosol] -> Maltose 6-phosphate [cytosol] + Pyruvate [cytosol] | several | - | unknown gene and SAG0088_RS115620 and SAG0088_RS115620 and SAG0088_RS118985 | -
MANpts: D-mannose transport via PEP:Pyr PTS | D-Mannose [extracellular space] + Phosphoenolpyruvate [cytosol] -> D-Mannose 6-phosphate [cytosol] + Pyruvate [cytosol] | several | - | (SAG0088_RS115575 or SAG0088_RS119510) or (SAG0088_RS118985 and SAG0088_RS119520 and SAG0088_RS119515 and unknown gene and SAG0088_RS119520) | -
MDZGLCt2: Glucuronate transport in via proton symport Midazolam-glucuronide | H+ [extracellular space] + Midazolam-Glucuronide [extracellular space] -> H+ [cytosol] + Midazolam-Glucuronide [cytosol] | several | - | - | -
MDZ_GLCt2: Glucuronate transport in via proton symport Midazolam Glucuronide | H+ [extracellular space] + Midazolam Glucuronide [extracellular space] -> H+ [cytosol] + Midazolam Glucuronide [cytosol] | several | - | - | -
MDZte: beta-glucuronidase reaction product export Midazolam | Midazolam [cytosol] -> Midazolam [extracellular space] | several | - | - | -
METALAabc: L-methionyl-L-alanine transport via ABC system | ATP [cytosol] + H2O [cytosol] + L-methionyl-L-alanine [extracellular space] -> ADP [cytosol] + H+ [cytosol] + L-methionyl-L-alanine [cytosol] + phosphate [cytosol] | several | - | SAG0088_RS117380 or (SAG0088_RS115190 or SAG0088_RS117390) or (SAG0088_RS117385 or SAG0088_RS115185) or (SAG0088_RS113950 or SAG0088_RS117400) | -
METDabc: D-methionine transport via ABC system | ATP [cytosol] + H2O [cytosol] + D-Methionine [extracellular space] -> ADP [cytosol] + H+ [cytosol] + D-Methionine [cytosol] + phosphate [cytosol] | several | - | (SAG0088_RS119025 or SAG0088_RS116170) and unknown gene and (SAG0088_RS116165 or SAG0088_RS115275 or SAG0088_RS119010) | -
METSOX1abc: L-methionine S-oxide transport via ABC system | ATP [cytosol] + H2O [cytosol] + L-Methionine Sulfoxide [extracellular space] -> ADP [cytosol] + H+ [cytosol] + L-Methionine Sulfoxide [cytosol] + phosphate [cytosol] | several | - | (SAG0088_RS119025 or SAG0088_RS116170) and unknown gene and (SAG0088_RS116165 or SAG0088_RS115275 or SAG0088_RS119010) | -
METSOX2abc: L-methionine R-oxide transport via ABC system | ATP [cytosol] + H2O [cytosol] + L-methionine-R-sulfoxide [extracellular space] -> ADP [cytosol] + H+ [cytosol] + L-methionine-R-sulfoxide [cytosol] + phosphate [cytosol] | several | - | (SAG0088_RS115275 or SAG0088_RS116165 or SAG0088_RS119010) and unknown gene and (SAG0088_RS119025 or SAG0088_RS116170) | -
METabc: L-methionine transport via ABC system | ATP [cytosol] + H2O [cytosol] + L-methionine [extracellular space] -> ADP [cytosol] + H+ [cytosol] + L-methionine [cytosol] + phosphate [cytosol] | several | - | 1154821.3.1321_25.peg or 1154821.3.331_23.peg or 1154821.3.332_23.peg or 1154821.3.537_28.peg or 1154821.3.538_27.peg or 1154821.3.539_27.peg or 1154821.3.540_26.peg or 1154821.3.619_28.peg | -
MISO_GLCt2: Glucuronate transport in via proton symport Misonidazole Glucuronide | H+ [extracellular space] + Misonidazole Glucuronide [extracellular space] -> H+ [cytosol] + Misonidazole Glucuronide [cytosol] | several | - | - | -
MISOte: beta-glucuronidase reaction product export Misonidazole | Misonidazole [cytosol] -> Misonidazole [extracellular space] | several | - | - | -
MK7te: Menaquinone secretion (menaquinone 7) | Menaquinone 7 [extracellular space] -> Menaquinone 7 [cytosol] | several | - | - | -
MNLpts: mannitol transport via PEP:Pyr PTS | D-Mannitol [extracellular space] + Phosphoenolpyruvate [cytosol] -> D-Mannitol 1-phosphate [cytosol] + Pyruvate [cytosol] | several | - | unknown gene and SAG0088_RS118985 and unknown genes | -
MNabc: manganese transport via ABC system | ATP [cytosol] + H2O [cytosol] + Mn2+ [extracellular space] -> ADP [cytosol] + H+ [cytosol] + Mn2+ [cytosol] + phosphate [cytosol] | several | 3.6.3.35 | SAG0088_RS118915 and SAG0088_RS118905 and unknown gene and SAG0088_RS118910 | -
MNt2: manganese transport in via proton symport | H+ [extracellular space] + Mn2+ [extracellular space] -> H+ [cytosol] + Mn2+ [cytosol] | several | - | SAG0088_RS116315 | -
MRPHN_3GLCt2: Glucuronate transport in via proton symport Morphine 3-Glucuronide | H+ [extracellular space] + Morphine 3-Glucuronide [extracellular space] -> H+ [cytosol] + Morphine 3-Glucuronide [cytosol] | several | - | - | -
MRPHN_6GLCt2: Glucuronate transport in via proton symport Morphine 6-Glucuronide | H+ [extracellular space] + Morphine 6-Glucuronide [extracellular space] -> H+ [cytosol] + Morphine 6-Glucuronide [cytosol] | several | - | - | -
MRPHNte: beta-glucuronidase reaction product export Morphine | Morphine [cytosol] -> Morphine [extracellular space] | several | - | - | -
MTZ_GLCt2: Glucuronate transport in via proton symport Metronidazole Beta-D-Glucuronide | H+ [extracellular space] + Metronidazole Beta-D-Glucuronide [extracellular space] -> H+ [cytosol] + Metronidazole Beta-D-Glucuronide [cytosol] | several | - | - | -
MTZte: beta-glucuronidase reaction product export Metronidazole | Metronidazole [cytosol] -> Metronidazole [extracellular space] | several | - | - | -
NACabc: Nicotinic acid transport in via ABC transporter | ATP [cytosol] + H2O [cytosol] + Nicotinate [extracellular space] -> ADP [cytosol] + H+ [cytosol] + Nicotinate [cytosol] + phosphate [cytosol] | several | - | 1154821.3.259.peg | -
NAt3_1: Sodium Proton Antiporter (H:Na Is 1:1) | H+ [extracellular space] + Sodium [cytosol] <-> H+ [cytosol] + Sodium [extracellular space] | several | - | (SAG0088_RS119875 or SAG0088_RS116770) or ((SAG0088_RS116770 or SAG0088_RS119875) and unknown gene) | -
NH4tb: Transport of Ammonium ion | Ammonium [extracellular space] <-> Ammonium [cytosol] | several | 3.2.1.18 | - | -
NSLDP_M5_GLCt2: Glucuronate transport in via proton symport Nisoldipine (M5) Glucuronide | H+ [extracellular space] + Nisoldipine (M5) Glucuronide [extracellular space] -> H+ [cytosol] + Nisoldipine (M5) Glucuronide [cytosol] | several | - | - | -
NSLDP_M5te: beta-glucuronidase reaction product export Nisoldipine (M5) | Nisoldipine (M5) [cytosol] -> Nisoldipine (M5) [extracellular space] | several | - | - | -
NVERP_GLCt2: Glucuronate transport in via proton symport Norverapamil Glucuronide | H+ [extracellular space] + Norverapamil Glucuronide [extracellular space] -> H+ [cytosol] + Norverapamil Glucuronide [cytosol] | several | - | - | -
NVERPte: beta-glucuronidase reaction product export Norverapamil | Norverapamil [cytosol] -> Norverapamil [extracellular space] | several | - | - | -